Cardiolipin Biosynthesis CL(a-15:0/21:0/22:0/24:0) (SMP0338866)

Organism: Mus musculus
Category: Metabolite Pathway / Metabolic

Summary
Cardiolipin (CL) is an important component of the inner mitochondrial membrane where it constitutes about 20% of the total lipid composition. It is essential for the optimal function of numerous enzymes that are involved in mitochondrial energy metabolism (Wikipedia). Cardiolipin biosynthesis occurs mainly in the mitochondria, but there also exists an alternative synthesis route for CDP-diacylglycerol that takes place in the endoplasmic reticulum. This second route may supplement this pathway. All membrane-localized enzymes are coloured dark green in the image. First, dihydroxyacetone phosphate (or glycerone phosphate) from glycolysis is used by the cytosolic enzyme glycerol-3-phosphate dehydrogenase [NAD(+)] to synthesize sn-glycerol 3-phosphate. Second, the mitochondrial outer membrane enzyme glycerol-3-phosphate acyltransferase esterifies an acyl-group to the sn-1 position of sn-glycerol 3-phosphate to form 1-acyl-sn-glycerol 3-phosphate (lysophosphatidic acid or LPA). Third, the enzyme 1-acyl-sn-glycerol-3-phosphate acyltransferase converts LPA into phosphatidic acid (PA or 1,2-diacyl-sn-glycerol 3-phosphate) by esterifying an acyl-group to the sn-2 position of the glycerol backbone. PA is then transferred to the inner mitochondrial membrane to continue cardiolipin synthesis. Fourth, magnesium-dependent phosphatidate cytidylyltransferase catalyzes the conversion of PA into CDP-diacylglycerol. Fifth, CDP-diacylglycerol--glycerol-3-phosphate 3-phosphatidyltransferase synthesizes phosphatidylglycerophosphate (PGP). Sixth, phosphatidylglycerophosphatase and protein-tyrosine phosphatase dephosphorylates PGP to form phosphatidylglycerol (PG). Last, cardiolipin synthase catalyzes the synthesis of cardiolipin by transferring a phosphatidyl group from a second CDP-diacylglycerol to PG. It requires a divalent metal cation cofactor.

References
PMID 3027100, PMID 3755721, PMID 3015943, PMID 1721057, PMID 16682971, PMID 16141072